ecModel_batch (SysBioChalmers/EnzymeConstrained_humanModels): Cholesterol biosynthesis 2
Organism: Homo sapiens
4 reactions and 3 genes.

- 5alpha-cholesta-7,24-dien-3beta-ol [cytosol] + H+ [cytosol] + NADPH [cytosol] + 0.0016244 prot_Q15392 [extracellular] → lathosterol [cytosol] + NADP+ [cytosol]. (No1), encoded by DHCR24.
- H+ [cytosol] + lathosterol [cytosol] + NADH [cytosol] + O2 [cytosol] + 0.00079365 prot_O75845 [extracellular] → 2 H2O [cytosol] + NAD+ [cytosol] + provitamin D3 [cytosol]. (No1), encoded by SC5D.
- H+ [cytosol] + NADPH [cytosol] + provitamin D3 [cytosol] + 0.50547 prot_Q9UBM7 [extracellular] → cholesterol [cytosol] + NADP+ [cytosol]. (No1), encoded by DHCR7.
- H+ [cytosol] + lathosterol [cytosol] + NADPH [cytosol] + O2 [cytosol] + 0.00079365 prot_O75845 [extracellular] → 2 H2O [cytosol] + NADP+ [cytosol] + provitamin D3 [cytosol]. (No1), encoded by SC5D.